De Novo Triacylglycerol Biosynthesis TG(i-20:0/i-20:0/16:0) (SMP0040596, PW041500)

Organism: Homo sapiens
Category: Metabolite Pathway / Metabolic

Description:
A triglyceride (TG, triacylglycerol, TAG, or triacylglyceride) is an ester derived from glycerol and three fatty acids. Triglycerides are the main constituents of body fat in humans and other animals, as well as vegetable fat. They are also present in the blood to enable the bidirectional transference of adipose fat and blood glucose from the liver, and are a major component of human skin oils. (Wikipedia) De novo biosynthesis of triglycerides is also known as the phosphatidic acid pathway, and it is mainly associated with the liver and adipose tissue. All membrane-localized enzymes are coloured dark green in the image. First, dihydroxyacetone phosphate (or glycerone phosphate) from glycolysis is used by the cytosolic enzyme glycerol-3-phosphate dehydrogenase [NAD(+)] to synthesize sn-glycerol 3-phosphate. Second, the mitochondrial outer membrane enzyme glycerol-3-phosphate acyltransferase esterifies an acyl-group to the sn-1 position of sn-glycerol 3-phosphate to form 1-acyl-sn-glycerol 3-phosphate (lysophosphatidic acid or LPA). The next three steps are localized to the endoplasmic reticulum membrane. The enzyme 1-acyl-sn-glycerol-3-phosphate acyltransferase converts LPA into phosphatidic acid (1,2-diacyl-sn-glycerol 3-phosphate) by esterifying an acyl-group to the sn-2 position of the glycerol backbone. Next, magnesium-dependent phosphatidate phosphatase catalyzes the conversion of phosphatidic acid into diacylglycerol. Last, the enzyme diacylglycerol O-acyltransferase synthesizes triacylglycerol from diacylglycerol and a fatty acyl-CoA.

Proteins:
Glycerol-3-phosphate acyltransferase 1, mitochondrial (GPAM, Q9HCL2); Glycerol-3-phosphate dehydrogenase [NAD(+)], cytoplasmic (GPD1, P21695); 1-acyl-sn-glycerol-3-phosphate acyltransferase alpha (AGPAT1, Q99943); Diacylglycerol O-acyltransferase 1 (DGAT1, O75907); Phosphatidate phosphatase LPIN1 (LPIN1, Q14693)

Metabolites:
Coenzyme A; DG(i-20:0/i-20:0/0:0); Dihydroxyacetone phosphate; Glycerol 3-phosphate; Hydrogen Ion; Isoeicosanoyl-CoA; LPA(i-20:0/0:0); NAD; NADH; PA(i-20:0/i-20:0); Palmityl-CoA; Phosphate; TG(i-20:0/i-20:0/16:0); Water

Steps:
1. NADH + Dihydroxyacetone phosphate + Hydrogen Ion => NAD + Glycerol 3-phosphate; enzyme: Glycerol-3-phosphate dehydrogenase [NAD(+)], cytoplasmic (GPD1)
2. Isoeicosanoyl-CoA + Glycerol 3-phosphate => Coenzyme A + LPA(i-20:0/0:0); enzyme: Glycerol-3-phosphate acyltransferase 1, mitochondrial (GPAM)
3. LPA(i-20:0/0:0) + Isoeicosanoyl-CoA => Coenzyme A + PA(i-20:0/i-20:0); enzyme: 1-acyl-sn-glycerol-3-phosphate acyltransferase alpha (AGPAT1)
4. Water + PA(i-20:0/i-20:0) => DG(i-20:0/i-20:0/0:0) + Phosphate; enzyme: Phosphatidate phosphatase LPIN1 (LPIN1)
5. DG(i-20:0/i-20:0/0:0) + Palmityl-CoA => Coenzyme A + TG(i-20:0/i-20:0/16:0); enzyme: Diacylglycerol O-acyltransferase 1 (DGAT1)

Linked pathways:
Glycolysis via Dihydroxyacetone phosphate

References:
PMID 18238778, PMID 21873652, PMID 16214399, PMID 8944226, PMID 24549054, PMID 7772607, PMID 14702039, PMID 17974005